# Styrene degradation - Photorhabdus laumondii subsp. laumondii DSPV002N
KEGG pathway plum00643
Organism: Photorhabdus laumondii subsp. laumondii DSPV002N (Prokaryotes > Bacteria > Enterobacteria > Photorhabdus)
The steps and any description are KEGG's general ones. This genome's genes are matched to them by orthology.
Class: Metabolism > Xenobiotics biodegradation and metabolism

Reactions
Acrylic acid => Propenoyl-CoA. Acetyl-CoA + Acrylic acid <=> Acetate + Propenoyl-CoA (R05509, EC 2.8.3.12). Catalysed by glutaconate CoA-transferase, subunit A: A4R40_00710; glutaconate CoA-transferase, subunit B: A4R40_00715.
Phenylacetaldehyde => Phenylacetic acid. Phenylacetaldehyde + NAD+ + H2O <=> Phenylacetic acid + NADH + H+ (R02536, EC 1.2.1.39). Catalysed by phenylacetaldehyde dehydrogenase: A4R40_21245.
Phenylacetonitrile => Phenylacetic acid. Phenylacetonitrile + 2 H2O <=> Phenylacetic acid + Ammonia (R07855, EC 3.5.5.1). Catalysed by nitrilase: A4R40_06080.

Compounds on the reference map, across all species
Fumarate; Acetoacetate; (S)-Lactate; Acrylic acid; Homogentisate; 2-Hydroxy-2,4-pentadienoate; Phenylacetaldehyde; Lactoyl-CoA; Propenoyl-CoA; 4-Maleylacetoacetate; 4-Fumarylacetoacetate; Acrylamide; Acrylonitrile; 2-Phenylacetamide; 3-Hydroxyphenylacetate; 2-Hydroxyphenylacetate; Styrene; Styrene-cis-2,3-dihydrodiol; 3-Vinylcatechol; Phenylacetic acid; 2-Hydroxy-6-oxoocta-2,4,7-trienoate; Phenylacetonitrile; (Z)-Phenylacetaldehyde oxime; (S)-2-Phenyloxirane

Related pathways
Citrate cycle (TCA cycle); Phenylalanine metabolism; Benzoate degradation; Pyruvate metabolism; Propanoate metabolism
